One subsystem of Lactobacillus sp. HMSC068F07 (Tjmoutinho/Lactobacillus), a genome-scale metabolic model of Lactobacillus sp. HMSC068F07: 52 reactions and 39 genes.
The model file names no subsystems; reactions are grouped by the subsystem or pathway that their identifiers have in BiGG, VMH, KEGG or MetaCyc, so a group may be only a fragment of its pathway.

- H2O + ATP → ADP + Phosphate + H+ in the cytosol. ATP phosphohydrolase (protein-secreting) (EC 3.6.1.15, 3.6.1.3, 3.6.1.5), encoded by 1739365_._3_._peg_._112 or 1739365_._3_._peg_._1706.
- H2O + Guanosine 3',5'-bis(diphosphate) → PPi + GDP in the cytosol. guanosine-3',5'-bis(diphosphate) 3'-diphosphohydrolase (EC 3.1.7.2), encoded by 1739365_._3_._peg_._2214.
- ATP + AMP + H+ ⇌ 2 ADP in the cytosol. ATP:AMP phosphotransferase (EC 2.7.4.3), encoded by 1739365_._3_._peg_._2412.
- GTP + trdrd → H2O + dGTP + trdox in the cytosol. 2'-Deoxyguanosine 5'-triphosphate:oxydized-thioredoxin 2'-oxidoreductase (EC 1.17.4.2), encoded by 1739365_._3_._peg_._2945.
- ATP + dGDP ⇌ ADP + dGTP in the cytosol. ATP:dGDP phosphotransferase (EC 2.7.4.6), encoded by 1739365_._3_._peg_._588.
- ATP + Deoxyguanosine ⇌ ADP + H+ + dGMP in the cytosol. ATP:deoxyguanosine 5'-phosphotransferase (EC 2.7.1.113), encoded by (1739365_._3_._peg_._1899 and 1739365_._3_._peg_._1899) or 1739365_._3_._peg_._1899.
- ATP + H+ + dGMP ⇌ ADP + dGDP in the cytosol. ATP:(d)GMP phosphotransferase (EC 2.7.4.12, 2.7.4.8), encoded by 1739365_._3_._peg_._674 or 1739365_._3_._peg_._674.
- H2O + L-Glutamine + PRPP → PPi + L-Glutamate + H+ + 5-Phosphoribosylamine in the cytosol. 5-phosphoribosylamine:diphosphate phospho-alpha-D-ribosyltransferase (glutamate-amidating) (EC 2.4.2.14), encoded by 1739365_._3_._peg_._799.
- ATP + Glycine + 5-Phosphoribosylamine → ADP + Phosphate + H+ + GAR in the cytosol. 5-Phospho-D-ribosylamine:glycine ligase (ADP-forming) (EC 6.3.4.13), encoded by 1739365_._3_._peg_._794.
- 10-Formyltetrahydrofolate + GAR ⇌ H+ + Tetrahydrofolate + N-Formyl-GAR in the cytosol. 10-Formyltetrahydrofolate:5'-phosphoribosylglycinamide formyltransferase (EC 2.1.2.2), encoded by 1739365_._3_._peg_._797 or 1739365_._3_._peg_._797.
- 10-Formyltetrahydrofolate + AICAR ⇌ Tetrahydrofolate + FAICAR in the cytosol. 10-Formyltetrahydrofolate:5'-phosphoribosyl-5-amino-4-imidazolecarboxamide formyltransferase (EC 2.1.2.3), encoded by 1739365_._3_._peg_._796 and 1739365_._3_._peg_._796.
- H2O + IMP ⇌ FAICAR in the cytosol. IMP 1,2-hydrolase (decyclizing) (EC 2.1.2.3, 3.5.4.10), encoded by 1739365_._3_._peg_._796 and 1739365_._3_._peg_._796.
- H2O + ATP + L-Glutamine + N-Formyl-GAR → ADP + Phosphate + L-Glutamate + H+ + 5'-Phosphoribosylformylglycinamidine in the cytosol. 5'-Phosphoribosylformylglycinamide:L-glutamine amido-ligase (ADP-forming) (EC 6.3.5.3), encoded by 1739365_._3_._peg_._800 and 1739365_._3_._peg_._801 and 1739365_._3_._peg_._802.
- ATP + 5'-Phosphoribosylformylglycinamidine ⇌ ADP + Phosphate + H+ + AIR in the cytosol. 2-(Formamido)-N1-(5-phosphoribosyl)acetamidine cyclo-ligase (ADP-forming) (EC 6.3.3.1), encoded by 1739365_._3_._peg_._798 or 1739365_._3_._peg_._798.
- ATP + GDP ⇌ ADP + GTP in the cytosol. ATP:GDP phosphotransferase (EC 2.7.4.6), encoded by 1739365_._3_._peg_._588.
- Phosphate + Guanosine ⇌ Guanine + Ribose 1-phosphate in the cytosol. guanosine:phosphate alpha-D-ribosyltransferase (EC 2.4.2.1, 2.4.2.15), encoded by 1739365_._3_._peg_._542.
- PRPP + Guanine → PPi + H+ + GMP in the cytosol. GMP:diphosphate 5-phospho-alpha-D-ribosyltransferase (EC 2.4.2.22, 2.4.2.7, 2.4.2.8), encoded by 1739365_._3_._peg_._1031.
- NADPH + 2 H+ + GMP → NADP + NH3 + IMP in the cytosol. inosine-5'-phosphate:NADP+ oxidoreductase (aminating) (EC 1.6.6.8, 1.7.1.7), encoded by 1739365_._3_._peg_._320.
- GTP + L-Aspartate + IMP → Phosphate + GDP + 2 H+ + Adenylosuccinate in the cytosol. IMP:L-aspartate ligase (GDP-forming) (EC 6.3.4.4), encoded by 1739365_._3_._peg_._2935.
- Adenylosuccinate ⇌ AMP + Fumarate in the cytosol. N6-(1,2-dicarboxyethyl)AMP AMP-lyase (fumarate-forming) (EC 4.3.2.2), encoded by 1739365_._3_._peg_._2277 or 1739365_._3_._peg_._2277.
- SAICAR ⇌ H+ + Fumarate + AICAR in the cytosol. 1-(5'-Phosphoribosyl)-5-amino-4-(N-succinocarboxamide)-imidazole AMP-lyase (EC 4.3.2.2), encoded by 1739365_._3_._peg_._2277 or 1739365_._3_._peg_._2277.
- H2O + NAD + IMP ⇌ NADH + H+ + XMP in the cytosol. IMP:NAD+ oxidoreductase (EC 1.1.1.205), encoded by 1739365_._3_._peg_._2898.
- ATP + H+ + GMP ⇌ ADP + GDP in the cytosol. ATP:GMP phosphotransferase (EC 2.7.4.8), encoded by 1739365_._3_._peg_._674 or 1739365_._3_._peg_._674.
- Phosphate + Deoxyguanosine ⇌ Guanine + deoxyribose-1-phosphate in the cytosol. Deoxyguanosine:orthophosphate ribosyltransferase (EC 2.4.2.1, 2.4.2.4), encoded by 1739365_._3_._peg_._542.
- H2O + H+ + Guanine → NH3 + XAN in the cytosol. Guanine aminohydrolase (EC 3.5.4.3), encoded by 1739365_._3_._peg_._2261 or 1739365_._3_._peg_._2361.
- PRPP + XAN → PPi + H+ + XMP in the cytosol. XMP:pyrophosphate phosphoribosyltransferase (EC 2.4.2.22, 2.4.2.8), encoded by 1739365_._3_._peg_._1031 or 1739365_._3_._peg_._2280.
- Phosphate + Xanthosine ⇌ XAN + Ribose 1-phosphate in the cytosol. Xanthosine:orthophosphate ribosyltransferase (EC 2.4.2.-, 2.4.2.1), encoded by 1739365_._3_._peg_._542.
- Phosphate + Inosine ⇌ HYXN + Ribose 1-phosphate in the cytosol. inosine:phosphate alpha-D-ribosyltransferase (EC 2.4.2.1, 2.4.2.15), encoded by 1739365_._3_._peg_._542.
- PRPP + HYXN → PPi + H+ + IMP in the cytosol. IMP:diphosphate phospho-D-ribosyltransferase (EC 2.4.2.8), encoded by 1739365_._3_._peg_._1031.
- Phosphate + Deoxyinosine ⇌ HYXN + deoxyribose-1-phosphate in the cytosol. Deoxyinosine:orthophosphate ribosyltransferase (EC 2.4.2.1, 2.4.2.4), encoded by 1739365_._3_._peg_._542.
- Phosphate + Deoxyadenosine ⇌ Adenine + deoxyribose-1-phosphate in the cytosol. Deoxyadenosine:orthophosphate ribosyltransferase (EC 2.4.2.1), encoded by 1739365_._3_._peg_._542.
- PRPP + Adenine → PPi + AMP + H+ in the cytosol. AMP:diphosphate phospho-D-ribosyltransferase (EC 2.4.2.7, 2.4.2.8), encoded by 1739365_._3_._peg_._599.
- Phosphate + Adenosine ⇌ Adenine + Ribose 1-phosphate in the cytosol. Adenosine:phosphate alpha-D-ribosyltransferase (EC 2.4.2.1), encoded by 1739365_._3_._peg_._542.
- Phosphate + Urate-3-ribonucleoside ⇌ Urate + Ribose 1-phosphate in the cytosol. urate-3-ribonucleoside:phosphate D-ribosyltransferase (EC 2.4.2.16), encoded by 1739365_._3_._peg_._2362.
- ATP + L-Aspartate + 5'-Phosphoribosyl-4-carboxy-5-aminoimidazole → ADP + Phosphate + H+ + SAICAR in the cytosol. 1-(5-Phosphoribosyl)-5-amino-4-carboxyimidazole:L-aspartate ligase (ADP-forming) (EC 6.3.2.6), encoded by 1739365_._3_._peg_._803 or 1739365_._3_._peg_._798.
- ATP + IDP ⇌ ADP + ITP in the cytosol. ATP:IDP phosphotransferase (EC 2.7.4.6), encoded by 1739365_._3_._peg_._588.
- H2O + ADPribose → AMP + 2 H+ + ribose-5-phosphate in the cytosol. ADPribose ribophosphohydrolase (EC 3.6.1.-, 3.6.1.13, 3.6.1.21), encoded by 1739365_._3_._peg_._1985 or 1739365_._3_._peg_._2132.
- ATP + Deoxyadenosine ⇌ ADP + H+ + dAMP in the cytosol. ATP:deoxyadenosine 5'-phosphotransferase (EC 2.7.1.76), encoded by 1739365_._3_._peg_._1899 and 1739365_._3_._peg_._1899.
- ATP + H+ + dAMP ⇌ ADP + dADP in the cytosol. ATP:dAMP phosphotransferase (EC 2.7.4.11, 2.7.4.3), encoded by 1739365_._3_._peg_._2412.
- ATP + dADP ⇌ ADP + dATP in the cytosol. ATP:dADP phosphotransferase (EC 2.7.4.6), encoded by 1739365_._3_._peg_._588.
- ADP + trdrd → H2O + dADP + trdox in the cytosol. 2'-Deoxyadenosine 5'-diphosphate:oxidized-thioredoxin 2'-oxidoreductase (EC 1.17.4.1), encoded by (1739365_._3_._peg_._1769 or 1739365_._3_._peg_._2158) and 1739365_._3_._peg_._2159 and 1739365_._3_._peg_._579.
- ATP + GTP ⇌ AMP + 2 H+ + Guanosine 5'-triphosphate,3'-diphosphate in the cytosol. ATP:GTP 3'-diphosphotransferase (EC 2.7.6.5), encoded by 1739365_._3_._peg_._2214 or 1739365_._3_._peg_._329.
- ATP → PPi + H+ + cAMP in the cytosol. ATP diphosphate-lyase (cyclizing; 3',5'-cyclic-AMP-forming) (EC 4.6.1.1), encoded by 1739365_._3_._peg_._330 or 1739365_._3_._peg_._330.
- H2O + 2',3'-Cyclic AMP → H+ + 3'-AMP in the cytosol. 2',3'-Cyclic AMP 3'-nucleotidohydrolase (EC 3.1.4.16), encoded by 1739365_._3_._peg_._2052.
- H2O + 2',3'-Cyclic GMP → H+ + Gp in the cytosol. 2',3'-Cyclic GMP 3'-nucleotidohydrolase (EC 3.1.4.16), encoded by 1739365_._3_._peg_._2052.
- ATP + Adenosine ⇌ ADP + AMP + H+ in the cytosol. ATP:adenosine 5'-phosphotransferase (EC 2.7.1.20, 2.7.1.74), encoded by 1739365_._3_._peg_._750.
- GDP + trdrd → H2O + dGDP + trdox in the cytosol. 2'-Deoxyguanosine 5'-diphosphate:oxidized-thioredoxin 2'-oxidoreductase (EC 1.17.4.1), encoded by (1739365_._3_._peg_._1769 or 1739365_._3_._peg_._2158) and 1739365_._3_._peg_._2159 and 1739365_._3_._peg_._579.
- H2O + 5-Hydroxyisourate → H+ + 5-Hydroxy-2-oxo-4-ureido-2,5-dihydro-1H-imidazole-5-carboxylate in the cytosol. 5-Hydroxyisourate amidohydrolase (EC 3.5.2.17), encoded by 1739365_._3_._peg_._2143.
- 5-Hydroxy-2-oxo-4-ureido-2,5-dihydro-1H-imidazole-5-carboxylate → CO2 + (R)-Allantoin in the cytosol. rxn04457, no gene assigned.
- H2O + H+ + Deoxyadenosine → NH3 + Deoxyinosine in the cytosol. Deoxyadenosine aminohydrolase (EC 3.5.4.4), encoded by 1739365_._3_._peg_._2361.
- H2O + H+ + Adenosine → NH3 + Inosine in the cytosol. Adenosine aminohydrolase (EC 3.5.4.4), encoded by 1739365_._3_._peg_._2361.
- ATP + trdrd → H2O + dATP + trdox in the cytosol. 2'-Deoxyadenosine 5'-triphosphate:oxydized-thioredoxin 2'-oxidoreductase (EC 1.17.4.2), encoded by 1739365_._3_._peg_._2945.

Subsystem: Purine metabolism